Fatty Acid Metabolism in an organism or community that the file does not name
Subsystem of SRR9220364.asm1 (Gibbons-Lab/2021_microbiome_course_data), a genome-scale metabolic model of an organism or community that the file does not name. It holds 58 reactions and 11 genes.
The model file names no subsystems; reactions are grouped by the subsystem or pathway that their identifiers have in BiGG, VMH, KEGG or MetaCyc, so a group may be only a fragment of its pathway.

1. 3R 3 Hydroxypentanoyl CoA reductase (3HPTNCOAR)
   3-Hydroxypentoyl-CoA + NADP+ → 3 Oxopentanoyl CoA + H+ + NADPH  (cytosol)
   Genes: k141_9_239

2. 3 Oxopentanoyl CoA thiolase (KAT33)
   3 Oxopentanoyl CoA + CoA → Acetyl-CoA + Propanoyl-CoA  (cytosol)

3. Fatty acid synthase  n C80   lumped reaction (FAS80_L), EC 2.3.1.85
   Acetyl-CoA + 8 H+ + 3 Malonyl CoA + 6 NADPH → 3 CO2 + 4 CoA + 2 H2O + 6 NADP+ + Octanoate (n-C8:0)  (cytosol)
   Genes: k141_24_188
   MetaNetX MNXR99416

4. Fatty acid synthase  n C100 (FAS100), EC 2.3.1.85
   3 H+ + Malonyl CoA + 2 NADPH + Octanoate (n-C8:0) → CO2 + CoA + Decanoate (n-C10:0) + H2O + 2 NADP+  (cytosol)
   Genes: k141_24_188
   MetaNetX MNXR99382

5. Fatty acid synthase  n C120 (FAS120), EC 2.3.1.85
   Decanoate (n-C10:0) + 3 H+ + Malonyl CoA + 2 NADPH → CO2 + CoA + Dodecanoate (n-C12:0) + H2O + 2 NADP+  (cytosol)
   Genes: k141_24_188
   MetaNetX MNXR99386

6. Fatty acid synthase  n C140 (FAS140), EC 2.3.1.85
   Dodecanoate (n-C12:0) + 3 H+ + Malonyl CoA + 2 NADPH → CO2 + CoA + H2O + 2 NADP+ + Tetradecanoate (n-C14:0)  (cytosol)
   Genes: k141_24_188
   MetaNetX MNXR99390

7. Fatty acid oxidation (tetradecanoate) (FAO1)
   ATP + 7 CoA + 6 FAD + 6 H2O + 6 NAD+ + Tetradecanoate (n-C14:0) → 7 Acetyl-CoA + AMP + 6 FADH2 + 6 H+ + 6 NADH + Diphosphate  (cytosol)
   Genes: k141_9_239
   MetaNetX MNXR99245

8. Fatty acid synthase  n C160 (FAS160), EC 2.3.1.85
   3 H+ + Malonyl CoA + 2 NADPH + Tetradecanoate (n-C14:0) → CO2 + CoA + H2O + Hexadecanoate (n-C16:0) + 2 NADP+  (cytosol)
   Genes: k141_24_188
   MetaNetX MNXR99396

9. Fatty acid oxidation (n-C16:0) (FAO2)
   ATP + 8 CoA + 7 FAD + 7 H2O + Hexadecanoate (n-C16:0) + 7 NAD+ → 8 Acetyl-CoA + AMP + 7 FADH2 + 7 H+ + 7 NADH + Diphosphate  (cytosol)
   Genes: k141_9_239
   MetaNetX MNXR99257

10. Fatty acid synthase  n C180 (FAS180), EC 2.3.1.85
   3 H+ + Hexadecanoate (n-C16:0) + Malonyl CoA + 2 NADPH → CO2 + CoA + H2O + 2 NADP+ + Octadecanoate (n-C18:0)  (cytosol)
   Genes: k141_24_188
   MetaNetX MNXR99402

11. Fatty acid oxidation (octadecanoate) (FAO3)
   ATP + 9 CoA + 8 FAD + 8 H2O + 8 NAD+ + Octadecanoate (n-C18:0) → 9 Acetyl-CoA + AMP + 8 FADH2 + 8 H+ + 8 NADH + Diphosphate  (cytosol)
   Genes: k141_9_239
   MetaNetX MNXR99259

12. Fatty acid synthase  n C181 (FAS181)
   4 H+ + Hexadecanoate (n-C16:0) + Malonyl CoA + 3 NADPH + O2 → CO2 + CoA + 3 H2O + 3 NADP+ + Octadecenoate (n-C18:1)  (cytosol)
   Genes: k141_24_188
   MetaNetX MNXR99406

13. FAO10
   ATP + 9 CoA + 7 FAD + 8 H2O + 8 NAD+ + Octadecenoate (n-C18:1) → 9 Acetyl-CoA + AMP + 7 FADH2 + 8 H+ + 8 NADH + Diphosphate  (cytosol)
   Genes: k141_9_239
   MetaNetX MNXR99246

14. Fatty acid synthase  n C161 (FAS161)
   4 H+ + Malonyl CoA + 3 NADPH + O2 + Tetradecanoate (n-C14:0) → CO2 + CoA + 3 H2O + Hexadecenoate (n-C16:1) + 3 NADP+  (cytosol)
   Genes: k141_24_188
   MetaNetX MNXR99400

15. FAO11
   ATP + 8 CoA + 6 FAD + 7 H2O + Hexadecenoate (n-C16:1) + 7 NAD+ → 8 Acetyl-CoA + AMP + 6 FADH2 + 7 H+ + 7 NADH + Diphosphate  (cytosol)
   Genes: k141_9_239
   MetaNetX MNXR99247

16. Long-Chain-Fatty-Acid Coenzyme A Ligase (HMR_0188)
   ATP + CoA + Dodecanoate (n-C12:0) → AMP + Dodecanoyl-CoA (n-C12:0CoA) + Diphosphate  (cytosol)
   Genes: k141_28_6 or k141_8_31 or k141_9_290 or k141_9_472

17. Stearoyl CoA desaturase  n C180CoA   n C181CoA (DESAT18), EC 1.14.19.1
   H+ + NADPH + O2 + Stearoyl-CoA (n-C18:0CoA) → 2 H2O + NADP+ + Octadecenoyl-CoA (n-C18:1CoA)  (cytosol)
   MetaNetX MNXR97240

18. 3 hydroxyacyl CoA dehydratase  3 hydroxyheptanoyl CoA (ECOAH14)
   H2O + Hep 2 enoyl CoA ⇌ 3 Hydroxyheptanoyl CoA  (cytosol)
   Genes: k141_9_239

19. 3 hydroxyacyl CoA dehydrogenase   3 oxoheptaryl CoA (HACD10i)
   3 Hydroxyheptanoyl CoA + NAD+ → 3 oxoheptanoyl CoA + H+ + NADH  (cytosol)
   Genes: k141_9_239

20. 3 hydroxyacyl CoA dehydratase  3 hydroxynonanoyl CoA (ECOAH15)
   H2O + Nona 2 enoyl CoA ⇌ 3 Hydroxynonanoyl CoA  (cytosol)
   Genes: k141_9_239

21. 3 hydroxyacyl CoA dehydrogenase  3 oxononaryl CoA (HACD11i)
   3 Hydroxynonanoyl CoA + NAD+ → 3 Oxononanoyl CoA + H+ + NADH  (cytosol)
   Genes: k141_9_239

22. 3 hydroxyacyl CoA dehydratase  3 hydroxyphenyldecanoyl CoA (ECOAH16)
   H2O + Phenyl deca 2 enoyl CoA ⇌ 3 Hydroxyphenyldecanoyl CoA  (cytosol)
   Genes: k141_9_239

23. 3 hydroxyacyl CoA dehydrogenase  3 oxophenydecanoyl CoA (HACD12i)
   3 Hydroxyphenyldecanoyl CoA + NAD+ → 3 Oxophenyldecanoyl CoA + H+ + NADH  (cytosol)
   Genes: k141_9_239

24. 3 hydroxyacyl CoA dehydratase  3 hydroxyphenylnonanoyl CoA (ECOAH17)
   H2O + Phenyl nona 2 enoyl CoA ⇌ 3 Hydroxyphenylnonanoyl CoA  (cytosol)
   Genes: k141_9_239

25. 3 hydroxyacyl CoA dehydrogenase  3 oxophenynonanoyl CoA (HACD13i)
   3 Hydroxyphenylnonanoyl CoA + NAD+ → 3 Oxophenylnonanoyl CoA + H+ + NADH  (cytosol)
   Genes: k141_9_239

26. 3 hydroxyacyl CoA dehydratase  3 hydroxyphenyloctanoyl CoA (ECOAH18)
   H2O + Phenyl octa 2 enoyl CoA ⇌ 3 Hydroxyphenyloctanoyl CoA  (cytosol)
   Genes: k141_9_239

27. 3 hydroxyacyl CoA dehydrogenase  3 oxophenyoctanoyl CoA (HACD14i)
   3 Hydroxyphenyloctanoyl CoA + NAD+ → 3 Oxophenyloctanoyl CoA + H+ + NADH  (cytosol)
   Genes: k141_9_239

28. 3 hydroxyacyl CoA dehydratase  3 hydroxyphenylheptanoyl CoA (ECOAH19)
   H2O + Phenyl hepta 2 enoyl CoA ⇌ 3 Hydroxyphenylheptanoyl CoA  (cytosol)
   Genes: k141_9_239

29. 3 hydroxyacyl CoA dehydrogenase  3 oxophenyheptanoyl CoA (HACD15i)
   3 Hydroxyphenylheptanoyl CoA + NAD+ → 3 Oxophenylheptanoyl CoA + H+ + NADH  (cytosol)
   Genes: k141_9_239

30. 3 hydroxyacyl CoA dehydratase  3 hydroxyphenylhexanoyl CoA (ECOAH20)
   H2O + Phenyl hexa 2 enoyl CoA ⇌ 3 Hydroxyphenylhexanoyl CoA  (cytosol)
   Genes: k141_9_239

31. 3 hydroxyacyl CoA dehydrogenase  3 oxophenyhexanoyl CoA (HACD16i)
   3 Hydroxyphenylhexanoyl CoA + NAD+ → 3 Oxophenylhexanoyl CoA + H+ + NADH  (cytosol)
   Genes: k141_9_239

32. 3 hydroxyacyl CoA dehydratase  3 hydroxyphenylpentanoyl CoA (ECOAH21)
   H2O + Phenyl pent 2 enoyl CoA ⇌ 3 Hydroxyphenylpentanoyl CoA  (cytosol)
   Genes: k141_9_239

33. 3 hydroxyacyl CoA dehydrogenase  3 oxophenypentanoyl CoA (HACD17i)
   3 Hydroxyphenylpentanoyl CoA + NAD+ → 3 Oxophenylpentanoyl CoA + H+ + NADH  (cytosol)
   Genes: k141_9_239

34. 3 hydroxyacyl CoA dehydratase  3 hydroxyphenylbutyryl CoA (ECOAH22)
   H2O + 4 Phenyl but 2 enoyl CoA ⇌ 3 Hydroxyphenylbutanoyl CoA  (cytosol)
   Genes: k141_9_239

35. 3 hydroxyacyl CoA dehydrogenase  3 oxophenybutyryl CoA (HACD18i)
   3 Hydroxyphenylbutanoyl CoA + NAD+ → 3 Oxophenylbutanoyl CoA + H+ + NADH  (cytosol)
   Genes: k141_9_239

36. 3 hydroxyacyl CoA dehydratase  3 hydroxy 6 acetylthiohexanoyl CoA (ECOAH23)
   6 acetylthiohex 2 enoyl CoA + H2O ⇌ 3 Hydroxy 6 acetylthiohexanoyl CoA  (cytosol)
   Genes: k141_9_239

37. 3 hydroxyacyl CoA dehydrogenase  3 oxo 6acetylthiohexanoyl CoA (HACD19i)
   3 Hydroxy 6 acetylthiohexanoyl CoA + NAD+ → 3 Oxo 6 acetylthiohexanoyl CoA + H+ + NADH  (cytosol)
   Genes: k141_9_239

38. 3 hydroxyacyl CoA dehydratase  3 hydroxy  7Z  tetradecenyl CoA (ECOAH27)
   S 3 hydroxy 7Z tetradecenyl CoA ⇌ H2O + Trans cis tetradeca 2 7 dienoyl CoA  (cytosol)
   Genes: k141_9_239

39. 3 hydroxyacyl CoA dehydratase  3 hydroxy  5Z  dodedecenyl CoA (ECOAH28)
   S 3 hydroxy 5Z dodedecenyl CoA ⇌ Trans cis dodedeca 2 5 dienoyl CoA + H2O  (cytosol)
   Genes: k141_9_239

40. 3 hydroxyacyl CoA dehydratase  3 hydroxy  5Z  tetradecenyl CoA (ECOAH31)
   3-hydroxy-(5Z)-dodecenoyl-CoA ⇌ H2O + Trans cis tetradeca 2 5 dienoyl CoA  (cytosol)
   Genes: k141_9_239

41. 3 hydroxyacyl CoA dehydratase  3 hydroxy  5Z 8Z  tetradec dienyl CoA (ECOAH36)
   S 3 hydroxy 5Z 8Z tetradecedienyl CoA ⇌ H2O + Trans cis cis tetradec 2 5 8 trienoyl CoA  (cytosol)
   Genes: k141_9_239

42. 3 hydroxyacyl CoA dehydratase  3 hydroxy  6Z  dodedecenyl CoA (ECOAH37)
   S 3 hydroxy 6Z dodedecenyl CoA ⇌ Trans cis dodedec 2 6 dienoyl CoA + H2O  (cytosol)
   Genes: k141_9_239

43. 3 hydroxyacyl CoA dehydratase  3 hydroxy  4Z  decenyl CoA (ECOAH38)
   3 Hydroxy 4Z decenoyl CoA ⇌ 2 trans 4 cis decadienoyl CoA + H2O  (cytosol)
   Genes: k141_9_239

44. 2 4 dienoyl CoA reductase (24DECOAR)
   2 trans 4 cis decadienoyl CoA + H+ + NADPH → Trans-Dec-2-enoyl-CoA + NADP+  (cytosol)
   Genes: k141_15_5

45. Linoleoyl-CoA hydrolase (18:2(9Z,12Z)) (FACOAE1829Z12Z), EC 3.1.2.2
   H2O + Linoleic coenzyme A → CoA + H+ + Linoleic acid (all cis C18:2) n-6  (cytosol)
   Genes: k141_24_21
   Rhea 40143, 40144; KEGG R08177; MetaNetX MNXR99136

46. Fatty acid  CoA ligase  tetradecenoate (FACOAL141), EC 6.2.1.3
   ATP + CoA + Tetradecenoate (n-C14:1) → AMP + Diphosphate + Tetradecenoyl-CoA (n-C14:1CoA)  (cytosol)
   Genes: k141_28_6 or k141_8_31 or k141_9_290 or k141_9_351 or k141_9_472
   MetaNetX MNXR99148

47. 3 hydroxyacyl CoA dehydrogenase  3 oxo  7Z  tetradecenyl CoA (HACD22i)
   S 3 hydroxy 7Z tetradecenyl CoA + NAD+ → 3 oxo 7Z tetradecenyl CoA + H+ + NADH  (cytosol)
   Genes: k141_9_239

48. 3 hydroxyacyl CoA dehydrogenase  3 oxo  5Z  dodedecenyl CoA (HACD23i)
   S 3 hydroxy 5Z dodedecenyl CoA + NAD+ → 3 oxo 5Z dodedecenyl CoA + H+ + NADH  (cytosol)
   Genes: k141_9_239

49. 3 hydroxyacyl CoA dehydrogenase  3 oxo  5Z  tetradecenyl CoA (HACD26i)
   3-hydroxy-(5Z)-dodecenoyl-CoA + NAD+ → 3 oxo 5Z tetradecenyl CoA + H+ + NADH  (cytosol)
   Genes: k141_9_239

50. 3 hydroxyacyl CoA dehydrogenase  3 oxo  5Z 8Z  tetradec dienyl CoA (HACD31i)
   S 3 hydroxy 5Z 8Z tetradecedienyl CoA + NAD+ → 3 oxo 5Z 8Z tetradec dienyl CoA + H+ + NADH  (cytosol)
   Genes: k141_9_239

51. 3 hydroxyacyl CoA dehydrogenase  3 oxo  6Z  dodedecenyl CoA (HACD32i)
   S 3 hydroxy 6Z dodedecenyl CoA + NAD+ → 3 oxo 6Z dodedecenyl CoA + H+ + NADH  (cytosol)
   Genes: k141_9_239

52. 3 hydroxyacyl CoA dehydrogenase  3 oxo  4Z  decenyl CoA (HACD33i)
   3 Hydroxy 4Z decenoyl CoA + NAD+ → 3 oxo 4Z decenoyl CoA + H+ + NADH  (cytosol)
   Genes: k141_9_239

53. Palmitoyl Coenzyme A Hydrolase (HMR_0260)
   H2O + Vaccenyl coenzyme A → CoA + H+ + Vaccenic acid  (cytosol)
   Genes: k141_24_21

54. Malonyl-CoA Decarboxylase cytoplasmic (MCD), EC 4.1.1.9
   H+ + Malonyl CoA → Acetyl-CoA + CO2  (cytosol)
   Genes: k141_24_189 and k141_24_190
   Rhea 18781, 18782; KEGG R00233; MetaNetX MNXR101412

55. Fatty acid CoA thioesterase  pentanoate (FACOAE50)
   H2O + Pentanoyl-CoA → CoA + H+ + Pentanoate  (cytosol)
   Genes: k141_24_21

56. Fatty acid  CoA ligase  pentanoate (FACOAL50i)
   ATP + CoA + Pentanoate → AMP + Diphosphate + Pentanoyl-CoA  (cytosol)

57. Fatty acid CoA thioesterase  heptanoate (FACOAE70)
   H2O + Heptanoyl-COA → CoA + H+ + Heptanoate  (cytosol)
   Genes: k141_24_21

58. Acyl-CoA synthetase (7:0) (FACOAL_70_c)
   ATP + CoA + Heptanoate → AMP + Heptanoyl-COA + Diphosphate  (cytosol)
   Genes: k141_28_6 or k141_9_351